Pathway: Metabolic pathways - Geobacillus genomosp. 3 (part 2 of 8)
KEGG pathway gjf01100
Organism: Geobacillus genomosp. 3 (Prokaryotes > Bacteria > Bacilli > Geobacillus)
The steps and any description are KEGG's general ones. This genome's genes are matched to them by orthology.

Valine/isoleucine biosynthesis, pyruvate => valine / 2-oxobutanoate => isoleucine (module M00019, complete in this genome):
10. (S)-3-Methyl-2-oxopentanoic acid <=> L-Isoleucine. L-Isoleucine + 2-Oxoglutarate <=> (S)-3-Methyl-2-oxopentanoic acid + L-Glutamate (R02199, EC 2.6.1.42). Catalysed by branched-chain amino acid aminotransferase: M493_13795.

De novo purine biosynthesis, PRPP + glutamine => IMP (module M00048, complete in this genome):
1. 5-Phospho-alpha-D-ribose 1-diphosphate + L-Glutamine <=> 5-Phosphoribosylamine. 5-Phosphoribosylamine + Diphosphate + L-Glutamate <=> L-Glutamine + 5-Phospho-alpha-D-ribose 1-diphosphate + H2O (R01072, EC 2.4.2.14). Catalysed by amidophosphoribosyltransferase: M493_01715.
2. 5-Phosphoribosylamine <=> 5'-Phosphoribosylglycinamide. ATP + 5-Phosphoribosylamine + Glycine <=> ADP + Orthophosphate + 5'-Phosphoribosylglycinamide (R04144, EC 6.3.4.13). Catalysed by phosphoribosylamine---glycine ligase: M493_01735.
3. 5'-Phosphoribosylglycinamide <=> 5'-Phosphoribosyl-N-formylglycinamide. 10-Formyltetrahydrofolate + 5'-Phosphoribosylglycinamide <=> Tetrahydrofolate + 5'-Phosphoribosyl-N-formylglycinamide (R04325, EC 2.1.2.2). Catalysed by phosphoribosylglycinamide formyltransferase 1: M493_01725.
4. 5'-Phosphoribosyl-N-formylglycinamide <=> 2-(Formamido)-N1-(5'-phosphoribosyl)acetamidine. ATP + 5'-Phosphoribosyl-N-formylglycinamide + L-Glutamine + H2O <=> ADP + Orthophosphate + 2-(Formamido)-N1-(5'-phosphoribosyl)acetamidine + L-Glutamate (R04463, EC 6.3.5.3). Catalysed by phosphoribosylformylglycinamidine synthase subunit PurS: M493_01700; phosphoribosylformylglycinamidine synthase subunit PurQ / glutaminase: M493_01705; phosphoribosylformylglycinamidine synthase subunit PurL: M493_01710.
5. 2-(Formamido)-N1-(5'-phosphoribosyl)acetamidine <=> Aminoimidazole ribotide. ATP + 2-(Formamido)-N1-(5'-phosphoribosyl)acetamidine <=> ADP + Orthophosphate + Aminoimidazole ribotide (R04208, EC 6.3.3.1). Catalysed by phosphoribosylformylglycinamidine cyclo-ligase: M493_01720.
6. Aminoimidazole ribotide <=> 5-Carboxyamino-1-(5-phospho-D-ribosyl)imidazole. ATP + Aminoimidazole ribotide + HCO3- <=> ADP + Orthophosphate + 5-Carboxyamino-1-(5-phospho-D-ribosyl)imidazole (R07404, EC 6.3.4.18). Catalysed by 5-(carboxyamino)imidazole ribonucleotide synthase: M493_01685.
7. 5-Carboxyamino-1-(5-phospho-D-ribosyl)imidazole <=> 1-(5-Phospho-D-ribosyl)-5-amino-4-imidazolecarboxylate (R07405, EC 5.4.99.18). Catalysed by 5-(carboxyamino)imidazole ribonucleotide mutase: M493_01680.
8. 1-(5-Phospho-D-ribosyl)-5-amino-4-imidazolecarboxylate <=> 1-(5'-Phosphoribosyl)-5-amino-4-(N-succinocarboxamide)-imidazole. ATP + 1-(5-Phospho-D-ribosyl)-5-amino-4-imidazolecarboxylate + L-Aspartate <=> ADP + Orthophosphate + 1-(5'-Phosphoribosyl)-5-amino-4-(N-succinocarboxamide)-imidazole (R04591, EC 6.3.2.6). Catalysed by phosphoribosylaminoimidazole-succinocarboxamide synthase: M493_01695.
9. 1-(5'-Phosphoribosyl)-5-amino-4-(N-succinocarboxamide)-imidazole <=> 1-(5'-Phosphoribosyl)-5-amino-4-imidazolecarboxamide. 1-(5'-Phosphoribosyl)-5-amino-4-(N-succinocarboxamide)-imidazole <=> Fumarate + 1-(5'-Phosphoribosyl)-5-amino-4-imidazolecarboxamide (R04559, EC 4.3.2.2). Catalysed by adenylosuccinate lyase: M493_01690.
10. 1-(5'-Phosphoribosyl)-5-amino-4-imidazolecarboxamide <=> 1-(5'-Phosphoribosyl)-5-formamido-4-imidazolecarboxamide. 10-Formyltetrahydrofolate + 1-(5'-Phosphoribosyl)-5-amino-4-imidazolecarboxamide <=> Tetrahydrofolate + 1-(5'-Phosphoribosyl)-5-formamido-4-imidazolecarboxamide (R04560, EC 2.1.2.3). Catalysed by phosphoribosylaminoimidazolecarboxamide formyltransferase / IMP cyclohydrolase: M493_01730.
11. 1-(5'-Phosphoribosyl)-5-formamido-4-imidazolecarboxamide <=> IMP. IMP + H2O <=> 1-(5'-Phosphoribosyl)-5-formamido-4-imidazolecarboxamide (R01127, EC 3.5.4.10). Catalysed by phosphoribosylaminoimidazolecarboxamide formyltransferase / IMP cyclohydrolase: M493_01730.

Methionine salvage pathway (module M00034, complete in this genome):
1. L-Methionine <=> S-Adenosyl-L-methionine. Orthophosphate + Diphosphate + S-Adenosyl-L-methionine <=> ATP + L-Methionine + H2O (R00177, EC 2.5.1.6). Catalysed by S-adenosylmethionine synthetase: M493_14740.
2. S-Adenosyl-L-methionine <=> S-Adenosylmethioninamine. S-Adenosyl-L-methionine + H+ <=> S-Adenosylmethioninamine + CO2 (R00178, EC 4.1.1.50). Catalysed by S-adenosylmethionine decarboxylase: M493_07120, M493_14135.
3. S-Adenosylmethioninamine <=> 5'-Methylthioadenosine. S-Adenosylmethioninamine + Putrescine <=> 5'-Methylthioadenosine + Spermidine (R01920, EC 2.5.1.16). Catalysed by spermidine synthase: M493_08785, M493_08915, M493_17810.
4. 5'-Methylthioadenosine <=> 5-Methylthio-D-ribose. 5'-Methylthioadenosine + H2O <=> Adenine + 5-Methylthio-D-ribose (R01401, EC 3.2.2.9). Catalysed by adenosylhomocysteine nucleosidase: M493_13180.
5. 5-Methylthio-D-ribose <=> S-Methyl-5-thio-D-ribose 1-phosphate. ATP + 5-Methylthio-D-ribose <=> ADP + S-Methyl-5-thio-D-ribose 1-phosphate (R04143, EC 2.7.1.100). Catalysed by 5-methylthioribose kinase: mtnK (M493_04870).
* Alternative to steps 4-5: 5'-Methylthioadenosine <=> S-Methyl-5-thio-D-ribose 1-phosphate. 5'-Methylthioadenosine + Orthophosphate <=> Adenine + S-Methyl-5-thio-D-ribose 1-phosphate (R01402, EC 2.4.2.28). Catalysed by purine-nucleoside/S-methyl-5'-thioadenosine phosphorylase / adenosine deaminase: M493_05740.
6. S-Methyl-5-thio-D-ribose 1-phosphate <=> S-Methyl-5-thio-D-ribulose 1-phosphate (R04420, EC 5.3.1.23). Catalysed by methylthioribose-1-phosphate isomerase: mtnA (M493_04865).
7. S-Methyl-5-thio-D-ribulose 1-phosphate <=> 2,3-Diketo-5-methylthiopentyl-1-phosphate. S-Methyl-5-thio-D-ribulose 1-phosphate <=> 2,3-Diketo-5-methylthiopentyl-1-phosphate + H2O (R07392, EC 4.2.1.109). Catalysed by methylthioribulose-1-phosphate dehydratase: mtnB (M493_04895).
8. 2,3-Diketo-5-methylthiopentyl-1-phosphate <=> 2-Hydroxy-3-keto-5-methylthiopentenyl-1-phosphate (R07393, EC 5.3.2.5). Catalysed by 2,3-diketo-5-methylthiopentyl-1-phosphate enolase: mtnW (M493_04885).
9. 2-Hydroxy-3-keto-5-methylthiopentenyl-1-phosphate <=> 1,2-Dihydroxy-5-(methylthio)pent-1-en-3-one. 2-Hydroxy-3-keto-5-methylthiopentenyl-1-phosphate + H2O <=> 1,2-Dihydroxy-5-(methylthio)pent-1-en-3-one + Orthophosphate (R07394, EC 3.1.3.87). Catalysed by 2-hydroxy-3-keto-5-methylthiopentenyl-1-phosphate phosphatase: mtnX (M493_04890).
10. 1,2-Dihydroxy-5-(methylthio)pent-1-en-3-one <=> 4-Methylthio-2-oxobutanoic acid. 1,2-Dihydroxy-5-(methylthio)pent-1-en-3-one + Oxygen <=> 4-Methylthio-2-oxobutanoic acid + Formate (R07364, EC 1.13.11.54). Catalysed by 1,2-dihydroxy-3-keto-5-methylthiopentene dioxygenase: M493_04900.
11. 4-Methylthio-2-oxobutanoic acid => L-Methionine. L-Glutamine + 4-Methylthio-2-oxobutanoic acid <=> 2-Oxoglutaramate + L-Methionine (R12507, EC 2.6.1.117). Catalysed by L-glutamine---4-(methylsulfanyl)-2-oxobutanoate aminotransferase: M493_04880.

Glycolysis (Embden-Meyerhof pathway), glucose => pyruvate (module M00001, complete in this genome):
1. alpha-D-Glucose <=> alpha-D-Glucose 6-phosphate. ATP + alpha-D-Glucose <=> ADP + alpha-D-Glucose 6-phosphate (R01786, EC 2.7.1.2). Catalysed by glucokinase: M493_12680.
2. alpha-D-Glucose 6-phosphate <=> D-Fructose 6-phosphate (R13199, EC 5.3.1.9). Catalysed by glucose-6-phosphate isomerase: M493_15215, M493_16775.
3. D-Fructose 6-phosphate <=> D-Fructose 1,6-bisphosphate. ATP + D-Fructose 6-phosphate <=> ADP + D-Fructose 1,6-bisphosphate (R00756, EC 2.7.1.11). Catalysed by 6-phosphofructokinase 1: M493_14210, M493_17155.
4. D-Fructose 1,6-bisphosphate <=> Glycerone phosphate + D-Glyceraldehyde 3-phosphate (R01068, EC 4.1.2.13). Catalysed by fructose-bisphosphate aldolase, class II: M493_17715.
5. Glycerone phosphate <=> D-Glyceraldehyde 3-phosphate. D-Glyceraldehyde 3-phosphate <=> Glycerone phosphate (R01015, EC 5.3.1.1). Catalysed by triosephosphate isomerase (TIM): tpiA (M493_15920).
6. D-Glyceraldehyde 3-phosphate <=> 3-Phospho-D-glyceroyl phosphate. D-Glyceraldehyde 3-phosphate + Orthophosphate + NAD+ <=> 3-Phospho-D-glyceroyl phosphate + NADH + H+ (R01061, EC 1.2.1.12, 1.2.1.59). Catalysed by glyceraldehyde 3-phosphate dehydrogenase (phosphorylating): M493_15930; glyceraldehyde-3-phosphate dehydrogenase (NAD(P)+) (phosphorylating): M493_14145. Alternatively: D-Glyceraldehyde 3-phosphate + Orthophosphate + NADP+ <=> 3-Phospho-D-glyceroyl phosphate + NADPH + H+ (R01063, EC 1.2.1.59). Catalysed by glyceraldehyde-3-phosphate dehydrogenase (NAD(P)+) (phosphorylating): M493_14145.
7. 3-Phospho-D-glyceroyl phosphate <=> 3-Phospho-D-glycerate. ATP + 3-Phospho-D-glycerate <=> ADP + 3-Phospho-D-glyceroyl phosphate (R01512, EC 2.7.2.3). Catalysed by phosphoglycerate kinase: pgk (M493_15925).
8. 3-Phospho-D-glycerate <=> 2-Phospho-D-glycerate. 2-Phospho-D-glycerate <=> 3-Phospho-D-glycerate (R01518, EC 5.4.2.12). Catalysed by 2,3-bisphosphoglycerate-independent phosphoglycerate mutase: M493_15915.
9. 2-Phospho-D-glycerate <=> Phosphoenolpyruvate. 2-Phospho-D-glycerate <=> Phosphoenolpyruvate + H2O (R00658, EC 4.2.1.11). Catalysed by enolase 1/2/3: eno (M493_15910).
10. Phosphoenolpyruvate <=> Pyruvate. ATP + Pyruvate <=> ADP + Phosphoenolpyruvate (R00200, EC 2.7.1.40). Catalysed by pyruvate kinase: M493_14205, M493_15720.

Histidine biosynthesis, PRPP => histidine (module M00026, complete in this genome):
1. 5-Phospho-alpha-D-ribose 1-diphosphate <=> 1-(5-Phospho-D-ribosyl)-ATP. 1-(5-Phospho-D-ribosyl)-ATP + Diphosphate <=> ATP + 5-Phospho-alpha-D-ribose 1-diphosphate (R01071, EC 2.4.2.17). Catalysed by ATP phosphoribosyltransferase: hisG (M493_16030); ATP phosphoribosyltransferase regulatory subunit: M493_16040.
2. 1-(5-Phospho-D-ribosyl)-ATP <=> Phosphoribosyl-AMP. 1-(5-Phospho-D-ribosyl)-ATP + H2O <=> Phosphoribosyl-AMP + Diphosphate (R04035, EC 3.6.1.31). Catalysed by phosphoribosyl-AMP cyclohydrolase / phosphoribosyl-ATP pyrophosphohydrolase: M493_16000.
3. Phosphoribosyl-AMP <=> 5-(5-Phospho-D-ribosylaminoformimino)-1-(5-phosphoribosyl)-imidazole-4-carboxamide. Phosphoribosyl-AMP + H2O <=> 5-(5-Phospho-D-ribosylaminoformimino)-1-(5-phosphoribosyl)-imidazole-4-carboxamide (R04037, EC 3.5.4.19). Catalysed by phosphoribosyl-AMP cyclohydrolase / phosphoribosyl-ATP pyrophosphohydrolase: M493_16000.
4. 5-(5-Phospho-D-ribosylaminoformimino)-1-(5-phosphoribosyl)-imidazole-4-carboxamide <=> N-(5'-Phospho-D-1'-ribulosylformimino)-5-amino-1-(5''-phospho-D-ribosyl)-4-imidazolecarboxamide (R04640, EC 5.3.1.16). Catalysed by phosphoribosylformimino-5-aminoimidazole carboxamide ribotide isomerase: M493_16010.
5. N-(5'-Phospho-D-1'-ribulosylformimino)-5-amino-1-(5''-phospho-D-ribosyl)-4-imidazolecarboxamide <=> D-erythro-1-(Imidazol-4-yl)glycerol 3-phosphate. N-(5'-Phospho-D-1'-ribulosylformimino)-5-amino-1-(5''-phospho-D-ribosyl)-4-imidazolecarboxamide + L-Glutamine <=> D-erythro-1-(Imidazol-4-yl)glycerol 3-phosphate + 1-(5'-Phosphoribosyl)-5-amino-4-imidazolecarboxamide + L-Glutamate (R04558, EC 4.3.2.10). Catalysed by imidazole glycerol-phosphate synthase subunit HisF: M493_16005; imidazole glycerol-phosphate synthase subunit HisH: M493_16015.
6. D-erythro-1-(Imidazol-4-yl)glycerol 3-phosphate <=> 3-(Imidazol-4-yl)-2-oxopropyl phosphate. D-erythro-1-(Imidazol-4-yl)glycerol 3-phosphate <=> 3-(Imidazol-4-yl)-2-oxopropyl phosphate + H2O (R03457, EC 4.2.1.19). Catalysed by imidazoleglycerol-phosphate dehydratase: M493_16020.
7. 3-(Imidazol-4-yl)-2-oxopropyl phosphate <=> L-Histidinol phosphate. L-Histidinol phosphate + 2-Oxoglutarate <=> 3-(Imidazol-4-yl)-2-oxopropyl phosphate + L-Glutamate (R03243, EC 2.6.1.9). Catalysed by histidinol-phosphate aminotransferase: M493_11310.
8. L-Histidinol phosphate <=> L-Histidinol. L-Histidinol phosphate + H2O <=> L-Histidinol + Orthophosphate (R03013, EC 3.1.3.15). Catalysed by histidinol-phosphatase (PHP family): M493_11605, M493_14460.
9. L-Histidinol <=> L-Histidinal. L-Histidinol + NAD+ <=> L-Histidinal + NADH + H+ (R03012, EC 1.1.1.23). Catalysed by histidinol dehydrogenase: M493_16025.
10. L-Histidinal <=> L-Histidine. L-Histidinal + H2O + NAD+ <=> L-Histidine + NADH + H+ (R01163, EC 1.1.1.23). Catalysed by histidinol dehydrogenase: M493_16025.

Lysine biosynthesis, acetyl-DAP pathway, aspartate => lysine (module M00525, complete in this genome):
1. L-Aspartate <=> 4-Phospho-L-aspartate. ATP + L-Aspartate <=> ADP + 4-Phospho-L-aspartate (R00480, EC 2.7.2.4). Catalysed by aspartate kinase: M493_06480, M493_16545.
2. 4-Phospho-L-aspartate <=> L-Aspartate 4-semialdehyde. L-Aspartate 4-semialdehyde + Orthophosphate + NADP+ <=> 4-Phospho-L-aspartate + NADPH + H+ (R02291, EC 1.2.1.11). Catalysed by aspartate-semialdehyde dehydrogenase: M493_06475.
3. L-Aspartate 4-semialdehyde <=> (2S,4S)-4-Hydroxy-2,3,4,5-tetrahydrodipicolinate. L-Aspartate 4-semialdehyde + Pyruvate <=> (2S,4S)-4-Hydroxy-2,3,4,5-tetrahydrodipicolinate + H2O (R10147, EC 4.3.3.7). Catalysed by 4-hydroxy-tetrahydrodipicolinate synthase: M493_06485, M493_15800.
4. (2S,4S)-4-Hydroxy-2,3,4,5-tetrahydrodipicolinate <=> 2,3,4,5-Tetrahydrodipicolinate. 2,3,4,5-Tetrahydrodipicolinate + NAD+ + H2O <=> (2S,4S)-4-Hydroxy-2,3,4,5-tetrahydrodipicolinate + NADH + H+ (R04198, EC 1.17.1.8). Catalysed by 4-hydroxy-tetrahydrodipicolinate reductase: M493_11245. Alternatively: 2,3,4,5-Tetrahydrodipicolinate + NADP+ + H2O <=> (2S,4S)-4-Hydroxy-2,3,4,5-tetrahydrodipicolinate + NADPH + H+ (R04199, EC 1.17.1.8). Catalysed by 4-hydroxy-tetrahydrodipicolinate reductase: M493_11245.
5. 2,3,4,5-Tetrahydrodipicolinate <=> N-Acetyl-L-2-amino-6-oxopimelate. 2,3,4,5-Tetrahydrodipicolinate + Acetyl-CoA + H2O <=> N-Acetyl-L-2-amino-6-oxopimelate + CoA (R04364, EC 2.3.1.89). Catalysed by tetrahydrodipicolinate N-acetyltransferase: M493_05320.
6. N-Acetyl-L-2-amino-6-oxopimelate <=> N6-Acetyl-LL-2,6-diaminoheptanedioate. N6-Acetyl-LL-2,6-diaminoheptanedioate + 2-Oxoglutarate <=> N-Acetyl-L-2-amino-6-oxopimelate + L-Glutamate (R04467, EC 2.6.1.-). Catalysed by aminotransferase: M493_05250.
7. N6-Acetyl-LL-2,6-diaminoheptanedioate <=> LL-2,6-Diaminoheptanedioate. N6-Acetyl-LL-2,6-diaminoheptanedioate + H2O <=> Acetate + LL-2,6-Diaminoheptanedioate (R02733, EC 3.5.1.47). Catalysed by N-acetyldiaminopimelate deacetylase: M493_05325.
8. LL-2,6-Diaminoheptanedioate <=> meso-2,6-Diaminoheptanedioate (R02735, EC 5.1.1.7). Catalysed by diaminopimelate epimerase: M493_15400.
9. meso-2,6-Diaminoheptanedioate <=> L-Lysine. meso-2,6-Diaminoheptanedioate <=> L-Lysine + CO2 (R00451, EC 4.1.1.20). Catalysed by diaminopimelate decarboxylase: M493_11845.

Cobalamin biosynthesis, cobyrinate a,c-diamide => cobalamin (module M00122, complete in this genome):
1. Cob(II)yrinate a,c diamide <=> Adenosyl cobyrinate a,c diamide. 2 ATP + 2 Cob(II)yrinate a,c diamide + [Reduced NADPH---hemoprotein reductase] <=> 2 Triphosphate + 2 Adenosyl cobyrinate a,c diamide + [Oxidized NADPH---hemoprotein reductase] (R12184, EC 2.5.1.17). Catalysed by cob(I)alamin adenosyltransferase: M493_11640; cob(I)alamin adenosyltransferase: M493_09250.
2. Adenosyl cobyrinate a,c diamide <=> Adenosyl cobyrinate hexaamide. Adenosyl cobyrinate a,c diamide + 4 L-Glutamine + 4 ATP + 4 H2O <=> Adenosyl cobyrinate hexaamide + 4 L-Glutamate + 4 Orthophosphate + 4 ADP (R05225, EC 6.3.5.10). Catalysed by adenosylcobyric acid synthase: M493_09265.
3. Adenosyl cobyrinate hexaamide <=> Adenosyl cobinamide. ATP + Adenosyl cobyrinate hexaamide + (R)-1-Aminopropan-2-ol <=> ADP + Orthophosphate + Adenosyl cobinamide (R07302, EC 6.3.1.10). Catalysed by adenosylcobinamide-phosphate synthase: M493_11670.
4. Adenosyl cobinamide <=> Adenosyl cobinamide phosphate. Adenosyl cobinamide + ATP <=> Adenosyl cobinamide phosphate + ADP (R05221, EC 2.7.1.156). Catalysed by adenosylcobinamide kinase / adenosylcobinamide-phosphate guanylyltransferase: M493_11660. Alternatively: Adenosyl cobinamide + GTP <=> Adenosyl cobinamide phosphate + GDP (R06558, EC 2.7.1.156). Catalysed by adenosylcobinamide kinase / adenosylcobinamide-phosphate guanylyltransferase: M493_11660.
* Alternative to steps 3-4: Adenosyl cobyrinate hexaamide <=> Adenosyl cobinamide phosphate. Adenosyl cobyrinate hexaamide + D-1-Aminopropan-2-ol O-phosphate + ATP <=> Adenosyl cobinamide phosphate + ADP + Orthophosphate (R06529, EC 6.3.1.10). Catalysed by adenosylcobinamide-phosphate synthase: M493_11670.
5. Adenosyl cobinamide phosphate <=> Adenosine-GDP-cobinamide. Adenosyl cobinamide phosphate + GTP <=> Adenosine-GDP-cobinamide + Diphosphate (R05222, EC 2.7.7.62). Catalysed by adenosylcobinamide kinase / adenosylcobinamide-phosphate guanylyltransferase: M493_11660.
6. New starting compound: Dimethylbenzimidazole <=> N1-(5-Phospho-alpha-D-ribosyl)-5,6-dimethylbenzimidazole. Nicotinate D-ribonucleotide + Dimethylbenzimidazole <=> Nicotinate + N1-(5-Phospho-alpha-D-ribosyl)-5,6-dimethylbenzimidazole + H+ (R04148, EC 2.4.2.21). Catalysed by nicotinate-nucleotide--dimethylbenzimidazole phosphoribosyltransferase: M493_09260.
7. N1-(5-Phospho-alpha-D-ribosyl)-5,6-dimethylbenzimidazole <=> alpha-Ribazole. N1-(5-Phospho-alpha-D-ribosyl)-5,6-dimethylbenzimidazole + H2O <=> alpha-Ribazole + Orthophosphate (R04594, EC 3.1.3.73). Catalysed by alpha-ribazole phosphatase: M493_11650.
8. Adenosine-GDP-cobinamide + alpha-Ribazole <=> Cobamide coenzyme. Cobamide coenzyme + GMP <=> Adenosine-GDP-cobinamide + alpha-Ribazole (R05223, EC 2.7.8.26). Catalysed by adenosylcobinamide-GDP ribazoletransferase: M493_11655.

Riboflavin biosynthesis, plants and bacteria, GTP => riboflavin/FMN/FAD (module M00125, complete in this genome):
1. GTP <=> 2,5-Diamino-6-(5-phospho-D-ribosylamino)pyrimidin-4(3H)-one. GTP + 4 H2O <=> Formate + 2,5-Diamino-6-(5-phospho-D-ribosylamino)pyrimidin-4(3H)-one + 2 Orthophosphate (R00425, EC 3.5.4.25). Catalysed by 3,4-dihydroxy 2-butanone 4-phosphate synthase / GTP cyclohydrolase II: M493_11810.
2. 2,5-Diamino-6-(5-phospho-D-ribosylamino)pyrimidin-4(3H)-one <=> 5-Amino-6-(5'-phosphoribosylamino)uracil. 2,5-Diamino-6-(5-phospho-D-ribosylamino)pyrimidin-4(3H)-one + H2O <=> 5-Amino-6-(5'-phosphoribosylamino)uracil + Ammonia (R03459, EC 3.5.4.26). Catalysed by diaminohydroxyphosphoribosylaminopyrimidine deaminase / 5-amino-6-(5-phosphoribosylamino)uracil reductase: M493_11820.
3. 5-Amino-6-(5'-phosphoribosylamino)uracil <=> 5-Amino-6-(5'-phospho-D-ribitylamino)uracil. 5-Amino-6-(5'-phospho-D-ribitylamino)uracil + NADP+ <=> 5-Amino-6-(5'-phosphoribosylamino)uracil + NADPH + H+ (R03458, EC 1.1.1.193). Catalysed by diaminohydroxyphosphoribosylaminopyrimidine deaminase / 5-amino-6-(5-phosphoribosylamino)uracil reductase: M493_11820.
4. 5-Amino-6-(5'-phospho-D-ribitylamino)uracil <=> 5-Amino-6-(1-D-ribitylamino)uracil. 5-Amino-6-(5'-phospho-D-ribitylamino)uracil + H2O <=> 5-Amino-6-(1-D-ribitylamino)uracil + Orthophosphate (R07280, EC 3.1.3.104). Catalysed by 5-amino-6-(5-phospho-D-ribitylamino)uracil phosphatase: M493_03825.
5. New starting compound: D-Ribulose 5-phosphate <=> L-3,4-Dihydroxybutan-2-one 4-phosphate. D-Ribulose 5-phosphate <=> L-3,4-Dihydroxybutan-2-one 4-phosphate + Formate (R07281, EC 4.1.99.12). Catalysed by 3,4-dihydroxy 2-butanone 4-phosphate synthase / GTP cyclohydrolase II: M493_11810.
6. 5-Amino-6-(1-D-ribitylamino)uracil + L-3,4-Dihydroxybutan-2-one 4-phosphate <=> 6,7-Dimethyl-8-(D-ribityl)lumazine. 5-Amino-6-(1-D-ribitylamino)uracil + L-3,4-Dihydroxybutan-2-one 4-phosphate <=> 6,7-Dimethyl-8-(D-ribityl)lumazine + 2 H2O + Orthophosphate (R04457, EC 2.5.1.78). Catalysed by 6,7-dimethyl-8-ribityllumazine synthase: ribH (M493_11805).
7. 6,7-Dimethyl-8-(D-ribityl)lumazine <=> Riboflavin. 2 6,7-Dimethyl-8-(D-ribityl)lumazine <=> Riboflavin + 5-Amino-6-(1-D-ribitylamino)uracil (R00066, EC 2.5.1.9). Catalysed by riboflavin synthase: M493_11815.
8. Riboflavin <=> FMN. ATP + Riboflavin <=> ADP + FMN (R00549, EC 2.7.1.26). Catalysed by riboflavin kinase / FMN adenylyltransferase: M493_06430, M493_17950.
9. FMN <=> FAD. ATP + FMN <=> Diphosphate + FAD (R00161, EC 2.7.7.2). Catalysed by riboflavin kinase / FMN adenylyltransferase: M493_06430, M493_17950.

Gluconeogenesis, oxaloacetate => fructose-6P (module M00003, complete in this genome):
1. Oxaloacetate <=> Phosphoenolpyruvate. ATP + Oxaloacetate <=> ADP + Phosphoenolpyruvate + CO2 (R00341, EC 4.1.1.49). Catalysed by phosphoenolpyruvate carboxykinase (ATP): M493_14750.
2. Phosphoenolpyruvate <=> 2-Phospho-D-glycerate. Reaction R00658 (eno), as in step 9 of module M00001.
3. 2-Phospho-D-glycerate <=> 3-Phospho-D-glycerate. Reaction R01518 (M493_15915), as in step 8 of module M00001.
4. 3-Phospho-D-glycerate <=> 3-Phospho-D-glyceroyl phosphate. Reaction R01512 (pgk), as in step 7 of module M00001.
5. 3-Phospho-D-glyceroyl phosphate <=> D-Glyceraldehyde 3-phosphate. Reaction R01061 (M493_15930, M493_14145), as in step 6 of module M00001. Alternatively: Reaction R01063 (M493_14145), as in step 6 of module M00001.
6. D-Glyceraldehyde 3-phosphate <=> Glycerone phosphate. Reaction R01015 (tpiA), as in step 5 of module M00001.
7. Glycerone phosphate + D-Glyceraldehyde 3-phosphate <=> D-Fructose 1,6-bisphosphate. Reaction R01068 (M493_17715), as in step 4 of module M00001.
8. D-Fructose 1,6-bisphosphate <=> D-Fructose 6-phosphate. D-Fructose 1,6-bisphosphate + H2O <=> D-Fructose 6-phosphate + Orthophosphate (R00762, EC 3.1.3.11). Catalysed by fructose-1,6-bisphosphatase II: glpX (M493_17700).

Menaquinone biosynthesis, chorismate (+ polyprenyl-PP) => menaquinol (module M00116, complete in this genome):
1. Chorismate <=> Isochorismate (R01717, EC 5.4.4.2). Catalysed by menaquinone-specific isochorismate synthase: M493_14900.
2. Isochorismate <=> 2-Succinyl-5-enolpyruvyl-6-hydroxy-3-cyclohexene-1-carboxylate. Isochorismate + 2-Oxoglutarate <=> 2-Succinyl-5-enolpyruvyl-6-hydroxy-3-cyclohexene-1-carboxylate + CO2 (R08165, EC 2.2.1.9). Catalysed by 2-succinyl-5-enolpyruvyl-6-hydroxy-3-cyclohexene-1-carboxylate synthase: M493_14895.
3. 2-Succinyl-5-enolpyruvyl-6-hydroxy-3-cyclohexene-1-carboxylate <=> (1R,6R)-6-Hydroxy-2-succinylcyclohexa-2,4-diene-1-carboxylate. 2-Succinyl-5-enolpyruvyl-6-hydroxy-3-cyclohexene-1-carboxylate <=> (1R,6R)-6-Hydroxy-2-succinylcyclohexa-2,4-diene-1-carboxylate + Pyruvate (R08166, EC 4.2.99.20). Catalysed by 2-succinyl-6-hydroxy-2,4-cyclohexadiene-1-carboxylate synthase: M493_14890.
4. (1R,6R)-6-Hydroxy-2-succinylcyclohexa-2,4-diene-1-carboxylate <=> 2-Succinylbenzoate. 2-Succinylbenzoate + H2O <=> (1R,6R)-6-Hydroxy-2-succinylcyclohexa-2,4-diene-1-carboxylate (R04031, EC 4.2.1.113). Catalysed by o-succinylbenzoate synthase: M493_04745.
5. 2-Succinylbenzoate <=> 2-Succinylbenzoyl-CoA. ATP + 2-Succinylbenzoate + CoA <=> AMP + Diphosphate + 2-Succinylbenzoyl-CoA (R04030, EC 6.2.1.26). Catalysed by o-succinylbenzoate---CoA ligase: M493_14880.
6. 2-Succinylbenzoyl-CoA <=> 1,4-Dihydroxy-2-naphthoyl-CoA. 2-Succinylbenzoyl-CoA <=> 1,4-Dihydroxy-2-naphthoyl-CoA + H2O (R07263, EC 4.1.3.36). Catalysed by naphthoate synthase: M493_14885.
7. 1,4-Dihydroxy-2-naphthoyl-CoA <=> 1,4-Dihydroxy-2-naphthoate. 1,4-Dihydroxy-2-naphthoyl-CoA + H2O <=> 1,4-Dihydroxy-2-naphthoate + CoA (R07262, EC 3.1.2.28). Catalysed by 1,4-dihydroxy-2-naphthoyl-CoA hydrolase: M493_08075.
8. 1,4-Dihydroxy-2-naphthoate + all-trans-Polyprenyl diphosphate <=> Demethylmenaquinol. all-trans-Polyprenyl diphosphate + 1,4-Dihydroxy-2-naphthoate <=> Demethylmenaquinol + Diphosphate + CO2 (R10757, EC 2.5.1.74). Catalysed by 1,4-dihydroxy-2-naphthoate polyprenyltransferase: M493_14905, M493_17890.
9. Demethylmenaquinol <=> Menaquinol. Demethylmenaquinol + S-Adenosyl-L-methionine <=> Menaquinol + S-Adenosyl-L-homocysteine (R09736, EC 2.1.1.163). Catalysed by demethylmenaquinone methyltransferase / 2-methoxy-6-polyprenyl-1,4-benzoquinol methylase: M493_11375.

Methionine biosynthesis, aspartate => homoserine => methionine (module M00017, complete in this genome):
1. L-Aspartate <=> 4-Phospho-L-aspartate. Reaction R00480 (M493_06480, M493_16545), as in step 1 of module M00525.
2. 4-Phospho-L-aspartate <=> L-Aspartate 4-semialdehyde. Reaction R02291 (M493_06475), as in step 2 of module M00525.
3. L-Aspartate 4-semialdehyde <=> L-Homoserine. L-Homoserine + NAD+ <=> L-Aspartate 4-semialdehyde + NADH + H+ (R01773, EC 1.1.1.3). Catalysed by homoserine dehydrogenase: M493_15435. Alternatively: L-Homoserine + NADP+ <=> L-Aspartate 4-semialdehyde + NADPH + H+ (R01775, EC 1.1.1.3). Catalysed by homoserine dehydrogenase: M493_15435.
4. L-Homoserine <=> O-Succinyl-L-homoserine. Succinyl-CoA + L-Homoserine <=> CoA + O-Succinyl-L-homoserine (R01777, EC 2.3.1.46). Catalysed by homoserine O-succinyltransferase/O-acetyltransferase: M493_09235.
5. O-Succinyl-L-homoserine <=> L-Cystathionine. O-Succinyl-L-homoserine + L-Cysteine <=> L-Cystathionine + Succinate (R03260, EC 2.5.1.48). Catalysed by cystathionine gamma-synthase: M493_04445.
6. From the product of step 3: L-Homoserine <=> O-Phospho-L-homoserine. ATP + L-Homoserine <=> ADP + O-Phospho-L-homoserine (R01771, EC 2.7.1.39). Catalysed by homoserine kinase: M493_15425.
7. O-Phospho-L-homoserine <=> L-Cystathionine. Reaction R13363. No gene is listed for this step.
8. L-Cystathionine <=> L-Homocysteine. L-Cystathionine + H2O <=> L-Homocysteine + Ammonia + Pyruvate (R01286, EC 4.4.1.13). Catalysed by cysteine-S-conjugate beta-lyase: M493_04450; cysteine-S-conjugate beta-lyase: M493_15250.
9. L-Homocysteine <=> L-Methionine. 5-Methyltetrahydrofolate + L-Homocysteine <=> Tetrahydrofolate + L-Methionine (R00946, EC 2.1.1.13). Catalysed by 5-methyltetrahydrofolate--homocysteine methyltransferase: M493_03710; methionine synthase / methylenetetrahydrofolate reductase (NADH): M493_03715.

Heme biosynthesis, bacteria, glutamyl-tRNA => coproporphyrin III => heme (module M00926, complete in this genome):
1. L-Glutamyl-tRNA(Glu) <=> (S)-4-Amino-5-oxopentanoate. L-Glutamyl-tRNA(Glu) + NADPH + H+ <=> (S)-4-Amino-5-oxopentanoate + tRNA(Glu) + NADP+ (R04109, EC 1.2.1.70). Catalysed by glutamyl-tRNA reductase: M493_13715.
2. (S)-4-Amino-5-oxopentanoate <=> 5-Aminolevulinate. 5-Aminolevulinate <=> (S)-4-Amino-5-oxopentanoate (R02272, EC 5.4.3.8). Catalysed by glutamate-1-semialdehyde 2,1-aminomutase: M493_02795, M493_13690.
3. 5-Aminolevulinate <=> Porphobilinogen. 2 5-Aminolevulinate <=> Porphobilinogen + 2 H2O (R00036, EC 4.2.1.24). Catalysed by porphobilinogen synthase: M493_13695.
4. Porphobilinogen <=> Hydroxymethylbilane. 4 Porphobilinogen + H2O <=> Hydroxymethylbilane + 4 Ammonia (R00084, EC 2.5.1.61). Catalysed by hydroxymethylbilane synthase: M493_13705.
5. Hydroxymethylbilane <=> Uroporphyrinogen III. Hydroxymethylbilane <=> Uroporphyrinogen III + H2O (R03165, EC 4.2.1.75). Catalysed by uroporphyrinogen-III synthase: M493_09460, M493_13700.
6. Uroporphyrinogen III <=> Coproporphyrinogen III. Uroporphyrinogen III <=> Coproporphyrinogen III + 4 CO2 (R03197, EC 4.1.1.37). Catalysed by uroporphyrinogen decarboxylase: hemE (M493_03450).
7. Coproporphyrinogen III <=> Coproporphyrin III. Coproporphyrinogen III + 3 Oxygen <=> Coproporphyrin III + 3 Hydrogen peroxide (R04178, EC 1.3.3.15). Catalysed by protoporphyrinogen/coproporphyrinogen III oxidase: M493_03460.
8. Coproporphyrin III <=> Fe-coproporphyrin III. Fe-coproporphyrin III + 2 H+ <=> Coproporphyrin III + Fe2+ (R11329, EC 4.99.1.9). Catalysed by protoporphyrin/coproporphyrin ferrochelatase: M493_03455.
9. Fe-coproporphyrin III <=> Heme. Fe-coproporphyrin III + 2 Hydrogen peroxide <=> Heme + 2 CO2 + 4 H2O (R11522, EC 1.3.98.5). Catalysed by hydrogen peroxide-dependent heme synthase: M493_17870.

Deoxyribonucleotide biosynthesis, ADP/GDP/CDP/UDP => dATP/dGTP/dCTP/dUTP (module M00053, complete in this genome):
1. ADP <=> dADP. dADP + Thioredoxin disulfide + H2O <=> Thioredoxin + ADP (R02017, EC 1.17.4.1). Catalysed by ribonucleoside-diphosphate reductase alpha chain: M493_12550; ribonucleoside-diphosphate reductase beta chain: M493_14320.
2. dADP <=> dATP. ATP + dADP <=> ADP + dATP (R01137, EC 2.7.4.6). Catalysed by nucleoside-diphosphate kinase: M493_11365.
3. New starting compound: GDP <=> dGDP. dGDP + Thioredoxin disulfide + H2O <=> GDP + Thioredoxin (R02019, EC 1.17.4.1). Catalysed by ribonucleoside-diphosphate reductase alpha chain: M493_12550; ribonucleoside-diphosphate reductase beta chain: M493_14320.
4. dGDP <=> dGTP. ATP + dGDP <=> ADP + dGTP (R01857, EC 2.7.4.6). Catalysed by nucleoside-diphosphate kinase: M493_11365.
5. New starting compound: CDP <=> dCDP. dCDP + Thioredoxin disulfide + H2O <=> Thioredoxin + CDP (R02024, EC 1.17.4.1). Catalysed by ribonucleoside-diphosphate reductase alpha chain: M493_12550; ribonucleoside-diphosphate reductase beta chain: M493_14320.
6. dCDP <=> dCTP. ATP + dCDP <=> ADP + dCTP (R02326, EC 2.7.4.6). Catalysed by nucleoside-diphosphate kinase: M493_11365.
7. New starting compound: UDP <=> dUDP. dUDP + Thioredoxin disulfide + H2O <=> Thioredoxin + UDP (R02018, EC 1.17.4.1). Catalysed by ribonucleoside-diphosphate reductase alpha chain: M493_12550; ribonucleoside-diphosphate reductase beta chain: M493_14320.
8. dUDP <=> dUTP. ATP + dUDP <=> ADP + dUTP (R02331, EC 2.7.4.6). Catalysed by nucleoside-diphosphate kinase: M493_11365.

Siroheme biosynthesis, glutamyl-tRNA => siroheme (module M00846, complete in this genome):
1. L-Glutamyl-tRNA(Glu) <=> (S)-4-Amino-5-oxopentanoate. Reaction R04109 (M493_13715), as in step 1 of module M00926.
2. (S)-4-Amino-5-oxopentanoate <=> 5-Aminolevulinate. Reaction R02272 (M493_02795, M493_13690), as in step 2 of module M00926.
3. 5-Aminolevulinate <=> Porphobilinogen. Reaction R00036 (M493_13695), as in step 3 of module M00926.
4. Porphobilinogen <=> Hydroxymethylbilane. Reaction R00084 (M493_13705), as in step 4 of module M00926.
5. Hydroxymethylbilane <=> Uroporphyrinogen III. Reaction R03165 (M493_09460, M493_13700), as in step 5 of module M00926.
6. Uroporphyrinogen III <=> Precorrin 2. 2 S-Adenosyl-L-methionine + Uroporphyrinogen III <=> 2 S-Adenosyl-L-homocysteine + Precorrin 2 (R03194, EC 2.1.1.107). Catalysed by uroporphyrin-III C-methyltransferase: M493_02435, M493_09255.
7. Precorrin 2 <=> Sirohydrochlorin. Precorrin 2 + NAD+ <=> Sirohydrochlorin + NADH + H+ (R03947, EC 1.3.1.76). Catalysed by precorrin-2 dehydrogenase: M493_02400.
8. Sirohydrochlorin <=> Siroheme. Siroheme + 2 H+ <=> Fe2+ + Sirohydrochlorin (R02864, EC 4.99.1.4). Catalysed by sirohydrochlorin ferrochelatase: M493_02430.

PreQ1 biosynthesis, GTP => 7-Aminomethyl-7-deazaguanine (module M00988, complete in this genome):
1. GTP <=> Formamidopyrimidine nucleoside triphosphate. Reaction R00428 (M493_11390), as in step 1 of module M00126.
